Bacillus subtilis subsp. subtilis str. 168 (cnapy-org/metabolic-pathway-maps): genome-scale metabolic model of Bacillus subtilis subsp. subtilis str. 168
File iYO844.xml in the GitHub repository cnapy-org/metabolic-pathway-maps.
This is a metabolism model of Bacillus subtilis subsp. subtilis str. 168 in SBML format.
Redistribution and use of any part of this model from BiGG Models knowledgebase, with or without modification, are permitted provided that the following conditions are met: Redistributions of this SBML file must retain the above copyright notice, this list of conditions and the following disclaimer. Redistributions in a different form must reproduce the above copyright notice, this list of conditions and the following disclaimer in the documentation and/or other materials provided with the distribution. This model is distributed in the hope that it will be useful, but WITHOUT ANY WARRANTY; without even the implied warranty of MERCHANTABILITY or FITNESS FOR A PARTICULAR PURPOSE.
Redistributions of this SBML file must retain the above copyright notice, this list of conditions and the following disclaimer.
Redistributions in a different form must reproduce the above copyright notice, this list of conditions and the following disclaimer in the documentation and/or other materials provided with the distribution.
For specific licensing terms about this particular model and regulations of commercial use, see this model in BiGG Models knowledgebase.

The model has 1250 reactions, 991 metabolites and 844 genes. Metabolites by compartment: cytosol 762, extracellular space 229.

Subsystems (reactions, genes):
- Transport: 244, 232
- Exchange and demand reactions: 229, 0
- Amino acids and related molecules: 207, 153
- Carbohydrates and related molecules: 196, 154
- Nucleotides and nucleic acids: 123, 68
- Lipids: 99, 55
- Coenzymes and prosthetic groups: 83, 76
- Cell wall: 27, 40
- Membrane bioenergetics: 15, 46
- Other function: 13, 15
- Phosphate and sulfur: 13, 7
- Reactions with no subsystem: 1, 0

Biomass reaction B subtilis biomass  demand: 0.000367 10-Formyltetrahydrofolate + 0.266902 L-Alanine + 0.00467 AMP + 0.193021 L-Arginine + 0.147987 L-Asparagine + 0.148014 L-Aspartate + 105.053 ATP + 0.003205 Calcium + 5e-06 Cardiolipin B subtilis + 0.000251 CDP + 0.001042 CMP + 0.038902 CTP + 0.05699 L-Cysteine + 0.00011 Diglucosyl 1 2 diacylglycerol + 0.022982 DATP + 0.01738 DCTP + 0.017398 DGTP + 0.022899 DTTP + 0.00345 Fe3+ + 0.00018 GDP + 0.260335 L-Glutamine + 0.260378 L-Glutamate + 0.408288 Glycine + 0.000503 GMP + 0.003624 Glycerol teichoic acid n45 unlinked unsubstituted + 0.002347 Glycerol teichoic acid n45 unlinked D ala substituted + 0.001819 Glycerol teichoic acid n45 unlinked glucose substituted + 0.062667 GTP + 105 H2O + 0.081739 L-Histidine + 0.269905 L-Isoleucine + 0.706312 Potassium + 0.346445 L-Leucine + 7e-06 Lipoteichoic acid n24 linked glucose substituted + 6e-06 Lipoteichoic acid n24 linked N acetyl D glucosamine + 1.8e-05 Lipoteichoic acid n24 linked D alanine substituted + 1.5e-05 Lipoteichoic acid n24 linked unsubstituted + 0.323093 L-Lysine + 2.2e-05 Lysylphophatidylglycerol + 8.6e-05 Monoglucosyl 1 2 diacylglycerol + 0.113326 L-Methionine + 0.101714 Magnesium + 0.000266 Menaquinol 7 + 0.016164 Nicotinamide adenine dinucleotide + 0.000934 Nicotinamide adenine dinucleotide phosphate + 0.000216 Nicotinamide adenine dinucleotide phosphate - reduced + 0.101817 Peptidoglycan subunit of Bacillus subtilis + 0.000176 Phosphatidylglycerol B subtils + 0.175939 L-Phenylalanine + 0.000918 Diphosphate + 0.160642 L-Proline + 0.00056 Phosphatidylethanolamine B subtilis + 0.216213 L-Serine + 6.6e-05 Triglucosyl 1 2 diacylglycerol + 0.003112 Minor teichoic acid acetylgalactosamine glucose phosphate n30 + 0.186317 L-Threonine + 0.054336 L-Tryptophan + 0.110824 L-Tyrosine + 0.041501 UTP + 0.306734 L-Valine => 104.997 ADP + 105 H+ + 104.986 Phosphate